Riboflavin metabolism in Roseburia intestinalis XB6B4
Subsystem of Path2Models BMID000000142310, a genome-scale metabolic model of Roseburia intestinalis XB6B4. It holds 8 reactions and 4 genes.
The model assigns no subsystems; reactions are grouped by the KEGG pathway of their KEGG reaction, so a group may be only a fragment of its pathway. Arrows are two-way because the pipeline did not curate directions.

1. ATP:FMN adenylyltransferase, EC 2.7.7.2
   H(+) + ATP + flavin mononucleotide <=> diphosphate(3-) + FAD  (intracellular)
   Genes: RO1_10190

2. GTP 7,8-8,9-dihydrolase (diphosphate-forming), EC 3.5.4.25
   3 H2O + GTP <=> 2 H(+) + diphosphate(3-) + formate + 2,5-diamino-4-hydroxy-6-(5-phosphonatoribosylamino)pyrimidine(3-)  (intracellular)
   Genes: RO1_42400

3. 2,5-Diamino-6-hydroxy-4-(5-phosphoribosylamino)-pyrimidine 2-aminohydrolase, EC 3.5.4.26
   H(+) + H2O + 2,5-diamino-4-hydroxy-6-(5-phosphonatoribosylamino)pyrimidine(3-) <=> NH4(+) + 5-amino-6-(5-phospho-D-ribosylamino)uracil  (intracellular)
   Genes: RO1_42380

4. 5-amino-6-(5-phosphoribitylamino)uracil:NADP+ 1'-oxidoreductase, EC 1.1.1.193
   H(+) + 5-amino-6-(5-phospho-D-ribosylamino)uracil + NADPH <=> 5-amino-6-(5-phospho-D-ribitylamino)uracil + NADP(+)  (intracellular)
   Genes: RO1_42380

5. D-ribulose 5-phosphate formate-lyase (L-3,4-dihydroxybutan-2-one 4-phosphate-forming), EC 4.1.99.12
   H(+) + 1-deoxy-L-glycero-tetrulose 4-phosphate + formate <=> D-ribulose 5-phosphate(2-)  (intracellular)
   Genes: RO1_42400

6. ATP:riboflavin 5'-phosphotransferase, EC 2.7.1.26
   H(+) + flavin mononucleotide + ADP <=> riboflavin + ATP  (intracellular)
   Genes: RO1_10190

7. CTP:riboflavin 5'-phosphotransferase, EC 2.7.1.161
   H(+) + CDP + flavin mononucleotide <=> riboflavin + CTP(3-)  (intracellular)
   Genes: RO1_10190

8. 5-amino-6-(D-ribitylamino)uracil butanedionetransferase, EC 2.5.1.78, 2.5.1.9
   H(+) + 6,7-dimethyl-8-(1-D-ribityl)lumazine + 2 H2O + phosphate <=> H(+) + 1-deoxy-L-glycero-tetrulose 4-phosphate + 5-amino-6-(D-ribitylamino)uracil  (intracellular)
   Genes: RO1_42410